AGORA2 Enterococcus faecalis T2: Fatty acid synthesis
Organism: Enterococcus faecalis T2
117 reactions and 7 genes.

1. 2-methylpropionyl-ACPmalonyl-[acyl-carrier-protein] C-acyltransferase (decarboxylating), EC 2.3.1.41
   2-methylpropionyl-ACP,isobutyryl-ACP + H+ + Malonyl-[acyl-carrier protein] → 4-methyl-3-oxo-pentanoyl-ACP + acyl carrier protein + CO2  (cytosol)
   Genes: (EFBG_RS15275 or EFBG_RS08520) and EFBG_RS15250

2. 4-methyl-3-oxo-pentanoyl-ACPNADP+ oxidoreductase, EC 1.1.1.100
   4-methyl-3-oxo-pentanoyl-ACP + H+ + NADPH ⇌ 4-methyl-3-hydroxy-pentanoyl-ACP + NADP+  (cytosol)
   Genes: EFBG_RS15270

3. 3-methylbutanoyl-ACPmalonyl-[acyl-carrier-protein] C-acyltransferase (decarboxylating), EC 2.3.1.41
   3-methylbutanoyl-ACP,isovaleryl-ACP + H+ + Malonyl-[acyl-carrier protein] → 5-methyl-3-oxo-hexanoyl-ACP + acyl carrier protein + CO2  (cytosol)
   Genes: (EFBG_RS08520 or EFBG_RS15275) and EFBG_RS15250

4. 5-methyl-3-oxo-hexanoyl-ACPNADP+ oxidoreductase, EC 1.1.1.100
   5-methyl-3-oxo-hexanoyl-ACP + H+ + NADPH ⇌ 5-methyl-3-hydroxy-hexanoyl-ACP + NADP+  (cytosol)
   Genes: EFBG_RS15270

5. 5-methyl-3-hydroxy-hexanoyl-ACP hydro-lyase, EC 4.2.1.59
   5-methyl-3-hydroxy-hexanoyl-ACP → 5-methyl-trans-hex-2-enoyl-ACP + H2O  (cytosol)

6. 5-methyl-trans-hex-2-enoyl-ACPNAD+ oxidoreductase (A-specific), EC 1.3.1.9
   5-methyl-trans-hex-2-enoyl-ACP + H+ + NADH → 5-methyl-hexanoyl-ACP + NAD+  (cytosol)
   Genes: EFBG_RS08515

7. 5-methyl-hexanoyl-ACPmalonyl-[acyl-carrier-protein] C-acyltransferase (decarboxylating), EC 2.3.1.41
   5-methyl-hexanoyl-ACP + H+ + Malonyl-[acyl-carrier protein] → 7-methyl-3-oxo-octanoyl-ACP + acyl carrier protein + CO2  (cytosol)
   Genes: EFBG_RS15250 and (EFBG_RS08520 or EFBG_RS15275)

8. 7-methyl-3-oxo-octanoyl-ACPNADP+ oxidoreductase, EC 1.1.1.100
   7-methyl-3-oxo-octanoyl-ACP + H+ + NADPH ⇌ 7-methyl-3-hydroxy-octanoyl-ACP + NADP+  (cytosol)
   Genes: EFBG_RS15270

9. 7-methyl-3-hydroxy-octanoyl-ACP hydro-lyase, EC 4.2.1.59
   7-methyl-3-hydroxy-octanoyl-ACP → 7-methyl-trans-oct-2-enoyl-ACP + H2O  (cytosol)

10. 7-methyl-trans-oct-2-enoyl-ACPNAD+ oxidoreductase (A-specific), EC 1.3.1.9
   7-methyl-trans-oct-2-enoyl-ACP + H+ + NADH → 7-methyl-octanoyl-ACP + NAD+  (cytosol)
   Genes: EFBG_RS08515

11. 7-methyl-octanoyl-ACPmalonyl-[acyl-carrier-protein] C-acyltransferase (decarboxylating), EC 2.3.1.41
   7-methyl-octanoyl-ACP + H+ + Malonyl-[acyl-carrier protein] → 9-methyl-3-oxo-decanoyl-ACP + acyl carrier protein + CO2  (cytosol)
   Genes: EFBG_RS15250 and (EFBG_RS08520 or EFBG_RS15275)

12. 9-methyl-3-oxo-decanoyl-ACPNADP+ oxidoreductase, EC 1.1.1.100
   9-methyl-3-oxo-decanoyl-ACP + H+ + NADPH ⇌ 9-methyl-3-hydroxy-decanoyl-ACP + NADP+  (cytosol)
   Genes: EFBG_RS15270

13. 9-methyl-3-hydroxy-decanoyl-ACP hydro-lyase, EC 4.2.1.59
   9-methyl-3-hydroxy-decanoyl-ACP → 9-methyl-trans-dec-2-enoyl-ACP + H2O  (cytosol)

14. 9-methyl-trans-dec-2-enoyl-ACPNAD+ oxidoreductase (A-specific), EC 1.3.1.9
   9-methyl-trans-dec-2-enoyl-ACP + H+ + NADH → 9-methyl-decanoyl-ACP + NAD+  (cytosol)
   Genes: EFBG_RS08515

15. 9-methyl-decanoyl-ACPmalonyl-[acyl-carrier-protein] C-acyltransferase (decarboxylating), EC 2.3.1.41
   9-methyl-decanoyl-ACP + H+ + Malonyl-[acyl-carrier protein] → 11-methyl-3-oxo-dodecanoyl-ACP + acyl carrier protein + CO2  (cytosol)
   Genes: EFBG_RS15250 and (EFBG_RS08520 or EFBG_RS15275)

16. 11-methyl-3-oxo-dodecanoyl-ACPNADP+ oxidoreductase, EC 1.1.1.100
   11-methyl-3-oxo-dodecanoyl-ACP + H+ + NADPH ⇌ 11-methyl-3-hydroxy-dodecanoyl-ACP + NADP+  (cytosol)
   Genes: EFBG_RS15270

17. 11-methyl-3-hydroxy-dodecanoyl-ACP hydro-lyase, EC 4.2.1.59
   11-methyl-3-hydroxy-dodecanoyl-ACP → 11-methyl-trans-dodec-2-enoyl-ACP + H2O  (cytosol)

18. 11-methyl-trans-dodec-2-enoyl-ACPNAD+ oxidoreductase (A-specific), EC 1.3.1.9
   11-methyl-trans-dodec-2-enoyl-ACP + H+ + NADH → 11-methyl-dodecanoyl-ACP + NAD+  (cytosol)
   Genes: EFBG_RS08515

19. 11-methyl-dodecanoyl-ACPmalonyl-[acyl-carrier-protein] C-acyltransferase (decarboxylating), EC 2.3.1.41
   11-methyl-dodecanoyl-ACP + H+ + Malonyl-[acyl-carrier protein] → 13-methyl-3-oxo-tetra-decanoyl-ACP + acyl carrier protein + CO2  (cytosol)
   Genes: EFBG_RS15250 and (EFBG_RS08520 or EFBG_RS15275)

20. 13-methyl-3-oxo-tetra-decanoyl-ACPNADP+ oxidoreductase, EC 1.1.1.100
   13-methyl-3-oxo-tetra-decanoyl-ACP + H+ + NADPH ⇌ 13-methyl-3-hydroxy-tetra-decanoyl-ACP + NADP+  (cytosol)
   Genes: EFBG_RS15270

21. 13-methyl-3-hydroxy-tetra-decanoyl-ACP hydro-lyase, EC 4.2.1.59
   13-methyl-3-hydroxy-tetra-decanoyl-ACP → 13-methyl-trans-tetra-dec-2-enoyl-ACP + H2O  (cytosol)

22. 13-methyl-trans-tetra-dec-2-enoyl-ACPNAD+ oxidoreductase (A-specific), EC 1.3.1.9
   13-methyl-trans-tetra-dec-2-enoyl-ACP + H+ + NADH → 13-methyl-tetra-decanoyl-ACP + NAD+  (cytosol)
   Genes: EFBG_RS08515

23. 13-methyl-tetra-decanoyl-ACPmalonyl-[acyl-carrier-protein] C-acyltransferase (decarboxylating), EC 2.3.1.41
   13-methyl-tetra-decanoyl-ACP + H+ + Malonyl-[acyl-carrier protein] → 15-methyl-3-oxo-hexa-decanoyl-ACP + acyl carrier protein + CO2  (cytosol)
   Genes: (EFBG_RS15275 or EFBG_RS08520) and EFBG_RS15250

24. 15-methyl-3-oxo-hexa-decanoyl-ACPNADP+ oxidoreductase, EC 1.1.1.100
   15-methyl-3-oxo-hexa-decanoyl-ACP + H+ + NADPH ⇌ 15-methyl-3-hydroxy-hexa-decanoyl-ACP + NADP+  (cytosol)
   Genes: EFBG_RS15270

25. 15-methyl-3-hydroxy-hexa-decanoyl-ACP hydro-lyase, EC 4.2.1.59
   15-methyl-3-hydroxy-hexa-decanoyl-ACP → 15-methyl-trans-hexa-dec-2-enoyl-ACP + H2O  (cytosol)

26. 15-methyl-trans-hexa-dec-2-enoyl-ACPNAD+ oxidoreductase (A-specific), EC 1.3.1.9
   15-methyl-trans-hexa-dec-2-enoyl-ACP + H+ + NADH → 15-methyl-hexa-decanoyl-ACP + NAD+  (cytosol)
   Genes: EFBG_RS08515

27. 4-methyl-3-oxo-hexanoyl-ACPmalonyl-[acyl-carrier-protein] C-acyltransferase (decarboxylating), EC 2.3.1.41
   2-methylbutanoyl-ACP,2-methylbutyryl-ACP + H+ + Malonyl-[acyl-carrier protein] → 4-methyl-3-oxo-hexanoyl-ACP + acyl carrier protein + CO2  (cytosol)
   Genes: (EFBG_RS08520 or EFBG_RS15275) and EFBG_RS15250

28. 4-methyl-3-oxo-hexanoyl-ACPNADP+ oxidoreductase, EC 1.1.1.100
   4-methyl-3-oxo-hexanoyl-ACP + H+ + NADPH ⇌ 4-methyl-3-hydroxy-hexanoyl-ACP + NADP+  (cytosol)
   Genes: EFBG_RS15270

29. 4-methyl-3-hydroxy-hexanoyl-ACP hydro-lyase, EC 4.2.1.59
   4-methyl-3-hydroxy-hexanoyl-ACP → 4-methyl-trans-hex-2-enoyl-ACP + H2O  (cytosol)

30. 4-methyl-trans-hex-2-enoyl-ACPNAD+ oxidoreductase (A-specific), EC 1.3.1.9
   4-methyl-trans-hex-2-enoyl-ACP + H+ + NADH → 4-methyl-hexanoyl-ACP + NAD+  (cytosol)
   Genes: EFBG_RS08515

31. 4-methyl-hexanoyl-ACPmalonyl-[acyl-carrier-protein] C-acyltransferase (decarboxylating), EC 2.3.1.41
   4-methyl-hexanoyl-ACP + H+ + Malonyl-[acyl-carrier protein] → 6-methyl-3-oxo-octanoyl-ACP + acyl carrier protein + CO2  (cytosol)
   Genes: EFBG_RS15250 and (EFBG_RS15275 or EFBG_RS08520)

32. 6-methyl-3-oxo-octanoyl-ACPNADP+ oxidoreductase, EC 1.1.1.100
   6-methyl-3-oxo-octanoyl-ACP + H+ + NADPH ⇌ 6-methyl-3-hydroxy-octanoyl-ACP + NADP+  (cytosol)
   Genes: EFBG_RS15270

33. 6-methyl-3-hydroxy-octanoyl-ACP hydro-lyase, EC 4.2.1.59
   6-methyl-3-hydroxy-octanoyl-ACP → 6-methyl-trans-oct-2-enoyl-ACP + H2O  (cytosol)

34. 6-methyl-trans-oct-2-enoyl-ACPNAD+ oxidoreductase (A-specific), EC 1.3.1.9
   6-methyl-trans-oct-2-enoyl-ACP + H+ + NADH → 6-methyl-octanoyl-ACP + NAD+  (cytosol)
   Genes: EFBG_RS08515

35. 6-methyl-octanoyl-ACPmalonyl-[acyl-carrier-protein] C-acyltransferase (decarboxylating), EC 2.3.1.41
   6-methyl-octanoyl-ACP + H+ + Malonyl-[acyl-carrier protein] → 8-methyl-3-oxo-decanoyl-ACP + acyl carrier protein + CO2  (cytosol)
   Genes: EFBG_RS15250 and (EFBG_RS08520 or EFBG_RS15275)

36. 8-methyl-3-oxo-decanoyl-ACPNADP+ oxidoreductase, EC 1.1.1.100
   8-methyl-3-oxo-decanoyl-ACP + H+ + NADPH ⇌ 8-methyl-3-hydroxy-decanoyl-ACP + NADP+  (cytosol)
   Genes: EFBG_RS15270

37. 8-methyl-3-hydroxy-decanoyl-ACP hydro-lyase, EC 4.2.1.59
   8-methyl-3-hydroxy-decanoyl-ACP → 8-methyl-trans-dec-2-enoyl-ACP + H2O  (cytosol)

38. 8-methyl-trans-dec-2-enoyl-ACPNAD+ oxidoreductase (A-specific), EC 1.3.1.9
   8-methyl-trans-dec-2-enoyl-ACP + H+ + NADH → 8-methyl-decanoyl-ACP + NAD+  (cytosol)
   Genes: EFBG_RS08515

39. 8-methyl-decanoyl-ACPmalonyl-[acyl-carrier-protein] C-acyltransferase (decarboxylating), EC 2.3.1.41
   8-methyl-decanoyl-ACP + H+ + Malonyl-[acyl-carrier protein] → 10-methyl-3-oxo-dodecanoyl-ACP + acyl carrier protein + CO2  (cytosol)
   Genes: EFBG_RS15250 and (EFBG_RS08520 or EFBG_RS15275)

40. 10-methyl-3-oxo-dodecanoyl-ACPNADP+ oxidoreductase, EC 1.1.1.100
   10-methyl-3-oxo-dodecanoyl-ACP + H+ + NADPH ⇌ 10-methyl-3-hydroxy-dodecanoyl-ACP + NADP+  (cytosol)
   Genes: EFBG_RS15270

41. 10-methyl-3-hydroxy-dodecanoyl-ACP hydro-lyase, EC 4.2.1.59
   10-methyl-3-hydroxy-dodecanoyl-ACP → 10-methyl-trans-dodec-2-enoyl-ACP + H2O  (cytosol)

42. 10-methyl-trans-dodec-2-enoyl-ACPNAD+ oxidoreductase (A-specific), EC 1.3.1.9
   10-methyl-trans-dodec-2-enoyl-ACP + H+ + NADH → 10-methyl-dodecanoyl-ACP + NAD+  (cytosol)
   Genes: EFBG_RS08515

43. 10-methyl-dodecanoyl-ACPmalonyl-[acyl-carrier-protein] C-acyltransferase (decarboxylating), EC 2.3.1.41
   10-methyl-dodecanoyl-ACP + H+ + Malonyl-[acyl-carrier protein] → 12-methyl-3-oxo-tetra-decanoyl-ACP + acyl carrier protein + CO2  (cytosol)
   Genes: (EFBG_RS15275 or EFBG_RS08520) and EFBG_RS15250

44. 12-methyl-3-oxo-tetra-decanoyl-ACPNADP+ oxidoreductase, EC 1.1.1.100
   12-methyl-3-oxo-tetra-decanoyl-ACP + H+ + NADPH ⇌ 12-methyl-3-hydroxy-tetra-decanoyl-ACP + NADP+  (cytosol)
   Genes: EFBG_RS15270

45. 12-methyl-3-hydroxy-tetra-decanoyl-ACP hydro-lyase, EC 4.2.1.59
   12-methyl-3-hydroxy-tetra-decanoyl-ACP → 12-methyl-trans-tetra-dec-2-enoyl-ACP + H2O  (cytosol)

46. 12-methyl-trans-tetra-dec-2-enoyl-ACPNAD+ oxidoreductase (A-specific), EC 1.3.1.9
   12-methyl-trans-tetra-dec-2-enoyl-ACP + H+ + NADH → 12-methyl-tetra-decanoyl-ACP + NAD+  (cytosol)
   Genes: EFBG_RS08515

47. 12-methyl-tetra-decanoyl-ACPmalonyl-[acyl-carrier-protein] C-acyltransferase (decarboxylating), EC 2.3.1.41
   12-methyl-tetra-decanoyl-ACP + H+ + Malonyl-[acyl-carrier protein] → 14-methyl-3-oxo-hexa-decanoyl-ACP + acyl carrier protein + CO2  (cytosol)
   Genes: EFBG_RS15250 and (EFBG_RS15275 or EFBG_RS08520)

48. 14-methyl-3-oxo-hexa-decanoyl-ACPNADP+ oxidoreductase, EC 1.1.1.100
   14-methyl-3-oxo-hexa-decanoyl-ACP + H+ + NADPH ⇌ 14-methyl-3-hydroxy-hexa-decanoyl-ACP + NADP+  (cytosol)
   Genes: EFBG_RS15270

49. 14-methyl-3-hydroxy-hexa-decanoyl-ACP hydro-lyase, EC 4.2.1.59
   14-methyl-3-hydroxy-hexa-decanoyl-ACP → 14-methyl-trans-hexa-dec-2-enoyl-ACP + H2O  (cytosol)

50. 14-methyl-trans-hexa-dec-2-enoyl-ACPNAD+ oxidoreductase (A-specific), EC 1.3.1.9
   14-methyl-trans-hexa-dec-2-enoyl-ACP + H+ + NADH → 14-methyl-hexa-decanoyl-ACP + NAD+  (cytosol)
   Genes: EFBG_RS08515

51. 10-methyl-trans-undec-2-enoyl-ACPNAD+ oxidoreductase (A-specific), EC 1.3.1.9
   10-methyl-trans-undec-2-enoyl-ACP + H+ + NADH → 10-methyl-undecanoyl-ACP + NAD+  (cytosol)
   Genes: EFBG_RS08515

52. 10-methyl-undecanoyl-ACPmalonyl-[acyl-carrier-protein] C-acyltransferase (decarboxylating), EC 2.3.1.41
   10-methyl-undecanoyl-ACP + H+ + Malonyl-[acyl-carrier protein] → 12-methyl-3-oxo-tridecanoyl-ACP + acyl carrier protein + CO2  (cytosol)
   Genes: EFBG_RS15250 and (EFBG_RS08520 or EFBG_RS15275)

53. 12-methyl-3-oxo-tridecanoyl-ACPNADP+ oxidoreductase, EC 1.1.1.100
   12-methyl-3-oxo-tridecanoyl-ACP + H+ + NADPH ⇌ 12-methyl-3-hydroxy-tridecanoyl-ACP + NADP+  (cytosol)
   Genes: EFBG_RS15270

54. 12-methyl-trans-tridec-2-enoyl-ACPNAD+ oxidoreductase (A-specific), EC 1.3.1.9
   12-methyl-trans-tridec-2-enoyl-ACP + H+ + NADH → 12-methyl-tridecanoyl-ACP + NAD+  (cytosol)
   Genes: EFBG_RS08515

55. 12-methyl-tridecanoyl-ACPmalonyl-[acyl-carrier-protein] C-acyltransferase (decarboxylating), EC 2.3.1.41
   12-methyl-tridecanoyl-ACP + H+ + Malonyl-[acyl-carrier protein] → 14-methyl-3-oxo-pentadecanoyl-ACP + acyl carrier protein + CO2  (cytosol)
   Genes: EFBG_RS15250 and (EFBG_RS15275 or EFBG_RS08520)

56. 14-methyl-3-oxo-pentadecanoyl-ACPNADP+ oxidoreductase, EC 1.1.1.100
   14-methyl-3-oxo-pentadecanoyl-ACP + H+ + NADPH ⇌ 14-methyl-3-hydroxy-pentadecanoyl-ACP + NADP+  (cytosol)
   Genes: EFBG_RS15270

57. 14-methyl-trans-pentadec-2-enoyl-ACPNAD+ oxidoreductase (A-specific), EC 1.3.1.9
   14-methyl-trans-pentadec-2-enoyl-ACP + H+ + NADH → 14-methyl-pentadecanoyl-ACP + NAD+  (cytosol)
   Genes: EFBG_RS08515

58. 4-methyl-trans-pent-2-enoyl-ACPNAD+ oxidoreductase (A-specific), EC 1.3.1.9
   4-methyl-trans-pent-2-enoyl-ACP + H+ + NADH → 4-methyl-pentanoyl-ACP + NAD+  (cytosol)
   Genes: EFBG_RS08515

59. 4-methyl-pentanoyl-ACPmalonyl-[acyl-carrier-protein] C-acyltransferase (decarboxylating), EC 2.3.1.41
   4-methyl-pentanoyl-ACP + H+ + Malonyl-[acyl-carrier protein] → 6-methyl-3-oxo-heptanoyl-ACP + acyl carrier protein + CO2  (cytosol)
   Genes: (EFBG_RS15275 or EFBG_RS08520) and EFBG_RS15250

60. 6-methyl-3-oxo-heptanoyl-ACPNADP+ oxidoreductase, EC 1.1.1.100
   6-methyl-3-oxo-heptanoyl-ACP + H+ + NADPH ⇌ 6-methyl-3-hydroxy-heptanoyl-ACP + NADP+  (cytosol)
   Genes: EFBG_RS15270

61. 6-methyl-trans-hept-2-enoyl-ACPNAD+ oxidoreductase (A-specific), EC 1.3.1.9
   6-methyl-trans-hept-2-enoyl-ACP + H+ + NADH → 6-methyl-heptanoyl-ACP + NAD+  (cytosol)
   Genes: EFBG_RS08515

62. 6-methyl-heptanoyl-ACPmalonyl-[acyl-carrier-protein] C-acyltransferase (decarboxylating), EC 2.3.1.41
   6-methyl-heptanoyl-ACP + H+ + Malonyl-[acyl-carrier protein] → 8-methyl-3-oxo-nonanoyl-ACP + acyl carrier protein + CO2  (cytosol)
   Genes: (EFBG_RS08520 or EFBG_RS15275) and EFBG_RS15250

63. 8-methyl-3-oxo-nonanoyl-ACPNADP+ oxidoreductase, EC 1.1.1.100
   8-methyl-3-oxo-nonanoyl-ACP + H+ + NADPH ⇌ 8-methyl-3-hydroxy-nonanoyl-ACP + NADP+  (cytosol)
   Genes: EFBG_RS15270

64. 8-methyl-trans-non-2-enoyl-ACPNAD+ oxidoreductase (A-specific), EC 1.3.1.9
   8-methyl-trans-non-2-enoyl-ACP + H+ + NADH → 8-methyl-nonanoyl-ACP + NAD+  (cytosol)
   Genes: EFBG_RS08515

65. 8-methyl-nonanoyl-ACPmalonyl-[acyl-carrier-protein] C-acyltransferase (decarboxylating), EC 2.3.1.41
   8-methyl-nonanoyl-ACP + H+ + Malonyl-[acyl-carrier protein] → 10-methyl-3-oxo-undecanoyl-ACP + acyl carrier protein + CO2  (cytosol)
   Genes: EFBG_RS15250 and (EFBG_RS15275 or EFBG_RS08520)

66. 10-methyl-3-oxo-undecanoyl-ACPNADP+ oxidoreductase, EC 1.1.1.100
   10-methyl-3-oxo-undecanoyl-ACP + H+ + NADPH ⇌ 10-methyl-3-hydroxy-undecanoyl-ACP + NADP+  (cytosol)
   Genes: EFBG_RS15270

67. 3-hydroxyacyl-CoA dehydratase (3-hydroxybutanoyl-CoA), EC 4.2.1.17
   (S)-3-hydroxybutanoyl-CoA(4-) ⇌ crotonoyl-CoA(4-) + H2O  (cytosol)
   Genes: WP_002357164.1

68. 3-hydroxyacyl-CoA dehydratase (3-hydroxyisobutyryl-CoA), EC 4.2.1.17
   2-Methylprop-2-enoyl-CoA + H2O → (S)-3-Hydroxyisobutyryl-CoA  (cytosol)
   Genes: WP_002357164.1

69. 3-hydroxyacyl-CoA dehydratase (3-hydroxyoctanoyl-CoA), EC 4.2.1.17
   (S)-3-Hydroxyoctanoyl-CoA ⇌ H2O + trans-Oct-2-enoyl-CoA  (cytosol)
   Genes: WP_002357164.1

70. 3-hydroxyacyl-CoA dehydratase (3-hydroxydecanoyl-CoA), EC 4.2.1.17
   (S)-3-Hydroxydecanoyl-CoA ⇌ trans-Dec-2-enoyl-CoA + H2O  (cytosol)
   Genes: WP_002357164.1

71. 3-hydroxyacyl-CoA dehydratase (3-hydroxydodecanoyl-CoA), EC 4.2.1.17
   (S)-3-Hydroxydodecanoyl-CoA ⇌ trans-Dodec-2-enoyl-CoA + H2O  (cytosol)
   Genes: WP_002357164.1

72. 3-hydroxyacyl-CoA dehydratase (3-hydroxytetradecanoyl-CoA), EC 4.2.1.17
   (S)-3-Hydroxytetradecanoyl-CoA ⇌ H2O + trans-Tetradec-2-enoyl-CoA  (cytosol)
   Genes: WP_002357164.1

73. 3-hydroxyacyl-CoA dehydratase (3-hydroxyhexadecanoyl-CoA), EC 4.2.1.17
   (S)-3-Hydroxyhexadecanoyl-CoA ⇌ H2O + trans-Hexadec-2-enoyl-CoA  (cytosol)
   Genes: WP_002357164.1

74. 2-Methylprop-2-enoyl-CoA (2-Methylbut-2-enoyl-CoA), EC 4.2.1.17
   2-methylcrotonoyl-CoA(4-) + H2O ⇌ (2S,3S)-3-hydroxy-2-methylbutanoyl-CoA(4-)  (cytosol)
   Genes: WP_002357164.1

75. Fatty-Acid- Coenzyme A Ligase (Tetradecanoate), EC 6.2.1.3
   ATP + CoA + tetradecanoate (n-C14:0) → AMP + Diphosphate + Tetradecanoyl-CoA (n-C14:0CoA)  (cytosol)
   Genes: EFBG_RS09070

76. C160 Fatty Acid Activation, EC 6.2.1.3
   ATP + CoA + Hexadecanoate (n-C16:0) → AMP + Palmitoyl-CoA (n-C16:0CoA) + Diphosphate  (cytosol)
   Genes: EFBG_RS09070

77. Fatty-Acid- Coenzyme A Ligase (Hexadecenoate)
   ATP + CoA + Hexadecenoate (n-C16:1) ⇌ AMP + Hexadecenoyl-CoA (n-C16:1CoA) + Diphosphate  (cytosol)
   Genes: EFBG_RS09070

78. C180 Fatty Acid Activation, EC 6.2.1.3
   ATP + CoA + octadecanoate (n-C18:0) → AMP + Diphosphate + Stearoyl-CoA (n-C18:0CoA)  (cytosol)
   Genes: EFBG_RS09070

79. C181 Fatty Acid Activation, EC 6.2.1.3
   ATP + CoA + octadecenoate (n-C18:1) → AMP + Octadecenoyl-CoA (n-C18:1CoA) + Diphosphate  (cytosol)
   Genes: EFBG_RS09070

80. fatty-acid--CoA ligase (ANTEISO15), EC 6.2.1.3
   ATP + CoA + Fatty acid (Anteiso-C15:0) ⇌ fa4coa,Anteiso-C15:0 CoA Anteisopentadecanoyl-CoA + AMP + Diphosphate  (cytosol)
   Genes: EFBG_RS09070

81. fatty-acid--CoA ligase (ANTEISO17), EC 6.2.1.3
   ATP + CoA + Fatty acid (Anteiso-C17:0) ⇌ fa12coa,Anteiso-C17:0 CoA Anteisoheptadecanoyl-CoA + AMP + Diphosphate  (cytosol)
   Genes: EFBG_RS09070

82. fatty-acid--CoA ligase (ISO14), EC 6.2.1.3
   ATP + CoA + Fatty acid (Iso-C14:0) ⇌ AMP + fa1coa,Iso-C14:0 CoA Isotetradecanoyl-CoA + Diphosphate  (cytosol)
   Genes: EFBG_RS09070

83. fatty-acid--CoA ligase (ISO15), EC 6.2.1.3
   ATP + CoA + Fatty acid (Iso-C15:0) ⇌ AMP + fa3coa,Iso-C15:0 CoA Isopentadecanoyl-CoA + Diphosphate  (cytosol)
   Genes: EFBG_RS09070

84. fatty-acid--CoA ligase (ISO16), EC 6.2.1.3
   ATP + CoA + Fatty acid (iso-C16:0) ⇌ AMP + fa6coa,Iso-C16:0 CoA Isohexadecanoyl-CoA + Diphosphate  (cytosol)
   Genes: EFBG_RS09070

85. fatty-acid--CoA ligase (ISO17), EC 6.2.1.3
   ATP + CoA + Fatty acid (Iso-C17:0) ⇌ AMP + fa11coa, Iso-C17:0 CoA Isoheptadecanoyl-CoA + Diphosphate  (cytosol)
   Genes: EFBG_RS09070

86. beta-ketoacyl-ACP synthase, EC 2.3.1.41
   Acetyl-ACP + H+ + Malonyl-[acyl-carrier protein] → acyl carrier protein + Acetoacetyl-ACP + CO2  (cytosol)
   Genes: EFBG_RS15250 and (EFBG_RS08520 or EFBG_RS15275)

87. 3-oxoacyl-[acyl-carrier-protein] reductase (n-C4:0), EC 1.1.1.100
   Acetoacetyl-ACP + H+ + NADPH ⇌ (3R)-3-Hydroxyacyl-[acyl-carrier protein] + NADP+  (cytosol)
   Genes: EFBG_RS15270

88. 3-hydroxyacyl-[acyl-carrier-protein] dehydratase (n-C4:0), EC 4.2.1.59
   (3R)-3-Hydroxyacyl-[acyl-carrier protein] → But-2-enoyl-[acyl-carrier protein] + H2O  (cytosol)

89. enoyl-[acyl-carrier-protein] reductase (NADH) (n-C4:0), EC 1.3.1.9
   But-2-enoyl-[acyl-carrier protein] + H+ + NADH → Butyryl-ACP (n-C4:0ACP) + NAD+  (cytosol)
   Genes: EFBG_RS08515

90. 3-oxoacyl-[acyl-carrier-protein] synthase (n-C6:0), EC 2.3.1.41
   Butyryl-ACP (n-C4:0ACP) + H+ + Malonyl-[acyl-carrier protein] → 3-Oxohexanoyl-[acyl-carrier protein] + acyl carrier protein + CO2  (cytosol)
   Genes: (EFBG_RS15275 or EFBG_RS08520) and EFBG_RS15250

91. 3-oxoacyl-[acyl-carrier-protein] reductase (n-C6:0), EC 1.1.1.100
   3-Oxohexanoyl-[acyl-carrier protein] + H+ + NADPH ⇌ (R)-3-Hydroxyhexanoyl-[acyl-carrier protein] + NADP+  (cytosol)
   Genes: EFBG_RS15270

92. 3-hydroxyacyl-[acyl-carrier-protein] dehydratase (n-C6:0), EC 4.2.1.59
   (R)-3-Hydroxyhexanoyl-[acyl-carrier protein] → H2O + trans-Hex-2-enoyl-[acyl-carrier protein]  (cytosol)

93. enoyl-[acyl-carrier-protein] reductase (NADH) (n-C6:0), EC 1.3.1.9
   H+ + NADH + trans-Hex-2-enoyl-[acyl-carrier protein] → Hexanoyl-ACP (n-C6:0ACP) + NAD+  (cytosol)
   Genes: EFBG_RS08515

94. 3-oxoacyl-[acyl-carrier-protein] synthase (n-C8:0), EC 2.3.1.41
   H+ + Hexanoyl-ACP (n-C6:0ACP) + Malonyl-[acyl-carrier protein] → 3-Oxooctanoyl-[acyl-carrier protein] + acyl carrier protein + CO2  (cytosol)
   Genes: EFBG_RS15250 and (EFBG_RS15275 or EFBG_RS08520)

95. 3-oxoacyl-[acyl-carrier-protein] reductase (n-C8:0), EC 1.1.1.100
   3-Oxooctanoyl-[acyl-carrier protein] + H+ + NADPH ⇌ (R)-3-Hydroxyoctanoyl-[acyl-carrier protein] + NADP+  (cytosol)
   Genes: EFBG_RS15270

96. 3-hydroxyacyl-[acyl-carrier-protein] dehydratase (n-C8:0), EC 4.2.1.59
   (R)-3-Hydroxyoctanoyl-[acyl-carrier protein] → H2O + trans-Oct-2-enoyl-[acyl-carrier protein]  (cytosol)

97. enoyl-[acyl-carrier-protein] reductase (NADH) (n-C8:0), EC 1.3.1.9
   H+ + NADH + trans-Oct-2-enoyl-[acyl-carrier protein] → NAD+ + Octanoyl-ACP (n-C8:0ACP)  (cytosol)
   Genes: EFBG_RS08515

98. 3-oxoacyl-[acyl-carrier-protein] synthase (n-C10:0), EC 2.3.1.41
   H+ + Malonyl-[acyl-carrier protein] + Octanoyl-ACP (n-C8:0ACP) → 3-Oxodecanoyl-[acyl-carrier protein] + acyl carrier protein + CO2  (cytosol)
   Genes: EFBG_RS15250 and (EFBG_RS15275 or EFBG_RS08520)

99. 3-oxoacyl-[acyl-carrier-protein] reductase (n-C10:0), EC 1.1.1.100
   3-Oxodecanoyl-[acyl-carrier protein] + H+ + NADPH ⇌ (R)-3-Hydroxydecanoyl-[acyl-carrier protein] + NADP+  (cytosol)
   Genes: EFBG_RS15270

100. 3-hydroxyacyl-[acyl-carrier-protein] dehydratase (n-C10:0), EC 4.2.1.59
   (R)-3-Hydroxydecanoyl-[acyl-carrier protein] → H2O + trans-Dec-2-enoyl-[acyl-carrier protein]  (cytosol)

101. enoyl-[acyl-carrier-protein] reductase (NADH) (n-C10:0), EC 1.3.1.9
   H+ + NADH + trans-Dec-2-enoyl-[acyl-carrier protein] → Decanoyl-ACP (n-C10:0ACP) + NAD+  (cytosol)
   Genes: EFBG_RS08515

102. 3-oxoacyl-[acyl-carrier-protein] synthase (n-C12:0), EC 2.3.1.41
   Decanoyl-ACP (n-C10:0ACP) + H+ + Malonyl-[acyl-carrier protein] → 3-Oxododecanoyl-[acyl-carrier protein] + acyl carrier protein + CO2  (cytosol)
   Genes: EFBG_RS15250 and (EFBG_RS15275 or EFBG_RS08520)

103. 3-oxoacyl-[acyl-carrier-protein] reductase (n-C12:0), EC 1.1.1.100
   3-Oxododecanoyl-[acyl-carrier protein] + H+ + NADPH ⇌ (R)-3-Hydroxydodecanoyl-[acyl-carrier protein] + NADP+  (cytosol)
   Genes: EFBG_RS15270

104. 3-hydroxyacyl-[acyl-carrier-protein] dehydratase (n-C12:0), EC 4.2.1.59
   (R)-3-Hydroxydodecanoyl-[acyl-carrier protein] → H2O + trans-Dodec-2-enoyl-[acyl-carrier protein]  (cytosol)

105. enoyl-[acyl-carrier-protein] reductase (NADH) (n-C12:0), EC 1.3.1.9
   H+ + NADH + trans-Dodec-2-enoyl-[acyl-carrier protein] → Dodecanoyl-ACP (n-C12:0ACP) + NAD+  (cytosol)
   Genes: EFBG_RS08515

106. 3-oxoacyl-[acyl-carrier-protein] synthase (n-C14:0), EC 2.3.1.41
   Dodecanoyl-ACP (n-C12:0ACP) + H+ + Malonyl-[acyl-carrier protein] → 3-Oxotetradecanoyl-[acyl-carrier protein] + acyl carrier protein + CO2  (cytosol)
   Genes: (EFBG_RS15275 or EFBG_RS08520) and EFBG_RS15250

107. 3-oxoacyl-[acyl-carrier-protein] reductase (n-C14:0), EC 1.1.1.100
   3-Oxotetradecanoyl-[acyl-carrier protein] + H+ + NADPH ⇌ (R)-3-Hydroxytetradecanoyl-[acyl-carrier protein] + NADP+  (cytosol)
   Genes: EFBG_RS15270

108. 3-hydroxyacyl-[acyl-carrier-protein] dehydratase (n-C14:0), EC 4.2.1.59
   (R)-3-Hydroxytetradecanoyl-[acyl-carrier protein] → H2O + trans-Tetradec-2-enoyl-[acyl-carrier protein]  (cytosol)

109. enoyl-[acyl-carrier-protein] reductase (NADH) (n-C14:0), EC 1.3.1.9
   H+ + NADH + trans-Tetradec-2-enoyl-[acyl-carrier protein] → Myristoyl-ACP (n-C14:0ACP) + NAD+  (cytosol)
   Genes: EFBG_RS08515

110. 3-oxoacyl-[acyl-carrier-protein] synthase (n-C16:0), EC 2.3.1.41
   H+ + Malonyl-[acyl-carrier protein] + Myristoyl-ACP (n-C14:0ACP) → 3-Oxohexadecanoyl-[acyl-carrier protein] + acyl carrier protein + CO2  (cytosol)
   Genes: EFBG_RS15250 and (EFBG_RS15275 or EFBG_RS08520)

111. 3-oxoacyl-[acyl-carrier-protein] reductase (n-C16:0), EC 1.1.1.100
   3-Oxohexadecanoyl-[acyl-carrier protein] + H+ + NADPH ⇌ R-3-hydroxypalmitoyl-[acyl-carrier protein] + NADP+  (cytosol)
   Genes: EFBG_RS15270

112. 3-hydroxyacyl-[acyl-carrier-protein] dehydratase (n-C16:0), EC 4.2.1.59
   R-3-hydroxypalmitoyl-[acyl-carrier protein] → H2O + trans-Hexadec-2-enoyl-[acyl-carrier protein]  (cytosol)

113. enoyl-[acyl-carrier-protein] reductase (NADH) (n-C16:0), EC 1.3.1.9
   H+ + NADH + trans-Hexadec-2-enoyl-[acyl-carrier protein] → NAD+ + Palmitoyl-ACP (n-C16:0ACP)  (cytosol)
   Genes: EFBG_RS08515

114. 3-oxoacyl-[acyl-carrier-protein] synthase (n-C18:0), EC 2.3.1.41
   H+ + Malonyl-[acyl-carrier protein] + Palmitoyl-ACP (n-C16:0ACP) → 3-Oxooctadecanoyl-[acyl-carrier protein] + acyl carrier protein + CO2  (cytosol)
   Genes: EFBG_RS15250 and (EFBG_RS08520 or EFBG_RS15275)

115. 3-oxoacyl-[acyl-carrier-protein] reductase (n-C18:0), EC 1.1.1.100
   3-Oxooctadecanoyl-[acyl-carrier protein] + H+ + NADPH ⇌ (R)-3-Hydroxyoctadecanoyl-[acyl-carrier protein] + NADP+  (cytosol)
   Genes: EFBG_RS15270

116. 3-hydroxyacyl-[acyl-carrier-protein] dehydratase (n-C18:0), EC 4.2.1.59
   (R)-3-Hydroxyoctadecanoyl-[acyl-carrier protein] → H2O + trans-octadec-2-enoyl-[acyl-carrier protein]  (cytosol)

117. enoyl-[acyl-carrier-protein] reductase (NADH) (n-C18:0), EC 1.3.1.9
   H+ + NADH + trans-octadec-2-enoyl-[acyl-carrier protein] → NAD+ + Octadecanoyl-ACP (n-C18:0ACP)  (cytosol)
   Genes: EFBG_RS08515